Exchange and demand reactions in Secundilactobacillus kimchicus JCM 15530
Subsystem of Lactobacillus kimchicus JCM 15530 (Tjmoutinho/Lactobacillus), a genome-scale metabolic model of Secundilactobacillus kimchicus JCM 15530. It holds 101 reactions.

Boundary reactions, extracellular, both ways: H+; L-methionine R-oxide; Pb; Glycine; L-alanylglycine; ala-L-Thr-L; ala-L-glu-L; Salicin; Cd2+; GLUM; D-Fructose; H2O; L-Glutamate; Na+; Cu2+; L-Arabinose; D-Mannitol; Cys-Gly; GLCN; NH3; L-Arginine; Ornithine; Ni2+; Fe2+; Maltose; Glycerol; Gly-Met; Phosphate; L-Methionine; Choline sulfate; Zn2+; Choline; ala-L-asp-L; D-Glucose; Sucrose; Melibiose; Dulcose; Gly-Phe; D-Serine; L-Serine; Xylose; D-Methionine; N-Acetyl-D-glucosamine; Butyro-betaine; Gly-Cys; Ursin; XAN; Gly-Gln; Allantoin; Riboflavin; Sorbitol; D-Alanine; Galactose; Cytosine; Mg; L-Malate; D-Mannose; Thiamin; L-Lysine; BET; Gly-Tyr; fe3; Mn2+; Co2+; ARSENOBETAINE; L-Methionine S-oxide; Cl-; 2-Oxoglutarate; Hg2+; Ala-Leu; gly-asp-L; TRHL; HYXN; crotonobetaine; gly-pro-L; Gly-Leu; BIOT; O2; gly-glu-L; Ala-Gln; Uracil; L-Glutamine; met-L-ala-L; gly-asn-L; K+; LACT; Ala-His; CO2; L-Tryptophan; PAN; Ca2+; 4-Hydroxybenzoate; Spermidine; Folate; L-Isoleucine; Chorismate; Nicotinamide ribonucleotide; Sulfate; Heme; ocdca.
Boundary reactions, cytosol, both ways: Biomass.